One subsystem of AGORA2 Salmonella enterica subsp enterica serovar Newport str SL254, a genome-scale metabolic model of Salmonella enterica subsp enterica serovar Newport str SL254, version 2.01: 8 reactions and 11 genes.

- L-Carnitinyl-CoA <=> crotonobetainyl-CoA + H2O in the cytosol. Carnityl-CoA dehydratse (EC 4.2.1.149), encoded by MB33_RS17805 or WP_000004384.1.
- 2,3-Dihydroxybenzoate + ATP + H+ => (2,3-Dihydroxybenzoyl)adenylate + Diphosphate in the cytosol. 2,3-dihydroxybenzoate adenylate synthase (EC 2.7.7.58), encoded by MB33_RS15125.
- Malonate + H+ => Acetate + CO2 in the cytosol. Malonate decarboxylase (EC 4.1.1.89), encoded by unknown gene and WP_000679050.1 and unknown genes.
- L-Arginyl-Protein + H2O + H+ <=> Ammonium + Protein L-citrulline in the cytosol. Protein arginine iminohydrolase, encoded by MB33_RS15510.
- NADP+ + Protein dithiol <=> H+ + NADPH + Protein disulfide in the cytosol. NADPH protein-disulfide oxidoreductase, encoded by MB33_RS19460.
- Ubiquinone-8 + Tricarballylate => cis-Aconitate + Ubiquinol-8 in the cytosol. Tricarballylate oxidase, encoded by MB33_RS14645 and MB33_RS14650.
- ATP + Dephospho-CoA + H+ <=> Adenine + 2-(5-triphosphoribosyl)-3-dephospho-CoA in the cytosol. triphosphoribosyl-dephospho-CoA synthase, encoded by WP_000706208.1 or MB33_RS05910.
- H2O + Peptide-L-methionine + Oxidized thioredoxin <=> Peptide-L-methionine (R)-S-oxide + Reduced thioredoxin in the cytosol. Peptide-methionine thioredoxin-disulfide S-oxidoreductase, encoded by MB33_RS12020.

Subsystem: Others